Organism: Homo sapiens
Category: Metabolic

Summary
A triglyceride (TG, triacylglycerol, TAG, or triacylglyceride) is an ester derived from glycerol and three fatty acids. Triglycerides are the main constituents of body fat in humans and other animals, as well as vegetable fat. They are also present in the blood to enable the bidirectional transference of adipose fat and blood glucose from the liver, and are a major component of human skin oils. (Wikipedia) De novo biosynthesis of triglycerides is also known as the phosphatidic acid pathway, and it is mainly associated with the liver and adipose tissue. All membrane-localized enzymes are coloured dark green in the image. First, dihydroxyacetone phosphate (or glycerone phosphate) from glycolysis is used by the cytosolic enzyme glycerol-3-phosphate dehydrogenase [NAD(+)] to synthesize sn-glycerol 3-phosphate. Second, the mitochondrial outer membrane enzyme glycerol-3-phosphate acyltransferase esterifies an acyl-group to the sn-1 position of sn-glycerol 3-phosphate to form 1-acyl-sn-glycerol 3-phosphate (lysophosphatidic acid or LPA). The next three steps are localized to the endoplasmic reticulum membrane. The enzyme 1-acyl-sn-glycerol-3-phosphate acyltransferase converts LPA into phosphatidic acid (1,2-diacyl-sn-glycerol 3-phosphate) by esterifying an acyl-group to the sn-2 position of the glycerol backbone. Next, magnesium-dependent phosphatidate phosphatase catalyzes the conversion of phosphatidic acid into diacylglycerol. Last, the enzyme diacylglycerol O-acyltransferase synthesizes triacylglycerol from diacylglycerol and a fatty acyl-CoA.

Reactions
1. NADH + Dihydroxyacetone phosphate + Hydrogen Ion => NAD + Glycerol 3-phosphate; catalyst: Glycerol-3-phosphate dehydrogenase [NAD(+)], cytoplasmic (GPD1)
2. Linoleoyl-CoA + Glycerol 3-phosphate => Coenzyme A + LPA(18:2(9Z,12Z)/0:0); catalyst: Glycerol-3-phosphate acyltransferase 1, mitochondrial (GPAM)
3. alpha-Linolenoyl-CoA + LPA(18:2(9Z,12Z)/0:0) => Coenzyme A + PA(18:2(9Z,12Z)/18:3(9Z,12Z,15Z)); catalyst: 1-acyl-sn-glycerol-3-phosphate acyltransferase alpha (AGPAT1)
4. PA(18:2(9Z,12Z)/18:3(9Z,12Z,15Z)) + Water => DG(18:2(9Z,12Z)/18:3(9Z,12Z,15Z)/0:0) + Phosphate; catalyst: Phosphatidate phosphatase LPIN1 (LPIN1)
5. DG(18:2(9Z,12Z)/18:3(9Z,12Z,15Z)/0:0) + Dihomo-gamma-Linolenoyl-CoA => Coenzyme A + TG(18:2(9Z,12Z)/18:3(9Z,12Z,15Z)/20:3(8Z,11Z,14Z)); catalyst: Diacylglycerol O-acyltransferase 1 (DGAT1)

Linked pathways
Glycolysis via Dihydroxyacetone phosphate

Proteins
Glycerol-3-phosphate acyltransferase 1, mitochondrial (GPAM, Q9HCL2); Glycerol-3-phosphate dehydrogenase [NAD(+)], cytoplasmic (GPD1, P21695); 1-acyl-sn-glycerol-3-phosphate acyltransferase alpha (AGPAT1, Q99943); Diacylglycerol O-acyltransferase 1 (DGAT1, O75907); Phosphatidate phosphatase LPIN1 (LPIN1, Q14693)

Metabolites
Coenzyme A; DG(18:2(9Z,12Z)/18:3(9Z,12Z,15Z)/0:0); Dihomo-gamma-Linolenoyl-CoA; Dihydroxyacetone phosphate; Glycerol 3-phosphate; Hydrogen Ion; LPA(18:2(9Z,12Z)/0:0); Linoleoyl-CoA; NAD; NADH; PA(18:2(9Z,12Z)/18:3(9Z,12Z,15Z)); Phosphate; TG(18:2(9Z,12Z)/18:3(9Z,12Z,15Z)/20:3(8Z,11Z,14Z)); Water; alpha-Linolenoyl-CoA

References
PMID 18238778, PMID 21873652, PMID 16214399, PMID 8944226, PMID 24549054, PMID 7772607, PMID 14702039, PMID 17974005

Pathway: De Novo Triacylglycerol Biosynthesis TG(18:2(9Z,12Z)/18:3(9Z,12Z,15Z)/20:3(8Z,11Z,14Z)) (SMP0033238, PW034140)